Path2Models BMID000000141870: Lipopolysaccharide biosynthesis
Organism: Bacillus cellulosilyticus (strain ATCC 21833 / DSM 2522 / FERM P-1141 / JCM 9156 / N-4)
2 reactions and 1 gene.
The model assigns no subsystems; reactions are grouped by the KEGG pathway of their KEGG reaction, so a group may be only a fragment of its pathway. Arrows are two-way because the pipeline did not curate directions.

reaction | equation | compartment | EC | gene rule | PMID
MNXR2786_i: D-glycero-beta-D-manno-heptose 1,7-bisphosphate 7-phosphohydrolase | D-glycero-beta-D-manno-heptose 1,7-bisphosphate + H2O <=> D-glycero-beta-D-manno-heptose 1-phosphate + phosphate | intracellular | 3.1.3.82 | Bcell_0940 | -
MNXR9056_i: D-glycero-alpha-D-manno-heptose 1,7-bisphosphate 7-phosphohydrolase | H2O + D-glycero-alpha-D-manno-heptose 1,7-bisphosphate <=> D-glycero-alpha-D-manno-heptose 1-phosphate + phosphate | intracellular | 3.1.3.83 | Bcell_0940 | -